iEcun (maureencarey/paradigm): Pyruvate metabolism
Organism: an organism or community that the file does not name
4 reactions.
The model file names no subsystems; reactions are grouped by the subsystem or pathway that their identifiers have in BiGG, VMH, KEGG or MetaCyc, so a group may be only a fragment of its pathway.

1. Acetyl-CoA synthetase (ACS), EC 6.2.1.1
   Acetate + ATP + CoA → Acetyl-CoA + AMP + Diphosphate  (cytoplasm)
   Rhea 23176, 23178; KEGG R00235; MetaNetX MNXR95413

2. L LACD (L_LACD)
   2 Ferricytochrome c C42H52FeN8O6S2 + L-Lactate → 2 Ferrocytochrome c + Pyruvate  (cytoplasm)
   MetaNetX MNXR101095

3. Pyruvate dehydrogenase (lipoamide), mitochondrial irreversible (PDHam2mic), EC 1.2.4.1
   2-(alpha-Hydroxyethyl)thiamine diphosphate + Lipoamide → S-Acetyldihydrolipoamide + Thiamine diphosphate  (cytoplasm)
   MetaNetX MNXR102429

4. Alcohol dehydrogenase (ethanol, NADP), chloroplast (ALCDH_nadp_hic), EC 1.1.1.184, 1.1.1.1, 1.1.1.2, 1.1.1.21, 1.1.1.71
   Acetaldehyde + H+ + NADPH → Ethanol + NADP+  (cytoplasm)
   KEGG R00746; MetaNetX MNXR95726